Citrate cycle (TCA cycle) in Pseudonocardia dioxanivorans (strain ATCC 55486 / DSM 44775 / JCM 13855 / CB1190)
Subsystem of Path2Models BMID000000141420, a genome-scale metabolic model of Pseudonocardia dioxanivorans (strain ATCC 55486 / DSM 44775 / JCM 13855 / CB1190). It holds 26 reactions and 91 genes.
The model assigns no subsystems; reactions are grouped by the KEGG pathway of their KEGG reaction, so a group may be only a fragment of its pathway. Arrows are two-way because the pipeline did not curate directions.

1. oxalosuccinate carboxy-lyase (2-oxoglutarate-forming), EC 1.1.1.41, 1.1.1.42, 4.1.1.-
   H(+) + oxalatosuccinate(3-) ⇌ CO(2) + 2-oxoglutarate  (intracellular)
   Genes: Psed_5312 or MetaCyc_GHMF_5362_MONOMER

2. 2-oxoglutarate:ferredoxin oxidoreductase (decarboxylating), EC 1.2.7.3
   2 H(+) + CO(2) + 2 reduced ferredoxin + succinyl-CoA(5-) ⇌ CoA + 2 oxidized ferredoxin + 2-oxoglutarate  (intracellular)
   Genes: Psed_5549 or Psed_5550 or Psed_0136 or Psed_3308 or Psed_4565 or Psed_4566 or Psed_5273

3. Isocitrate:NAD+ oxidoreductase (decarboxylating), EC 1.1.1.286, 1.1.1.41
   NAD(+) + isocitrate(3-) ⇌ NADH(2-) + CO(2) + 2-oxoglutarate  (intracellular)
   Genes: Psed_5312

4. R00621, EC 1.2.4.2
   2 H(+) + 2-oxoglutarate + Thiamine diphosphate ⇌ CO(2) + 3-Carboxy-1-hydroxypropyl-ThPP  (intracellular)
   Genes: Psed_0136 or Psed_3308 or Psed_4565 or Psed_4566 or Psed_5273 or Psed_5549 or Psed_5550

5. R03316, EC 1.2.4.2
   [Dihydrolipoyllysine-residue succinyltransferase] S-succinyldihydrolipoyllysine + Thiamine diphosphate ⇌ 3-Carboxy-1-hydroxypropyl-ThPP + Enzyme N6-(lipoyl)lysine  (intracellular)
   Genes: Psed_0136 or Psed_3308 or Psed_4565 or Psed_4566 or Psed_5273 or Psed_5549 or Psed_5550

6. R03270, EC 1.2.4.1
   H(+) + [Dihydrolipoyllysine-residue acetyltransferase] S-acetyldihydrolipoyllysine + Thiamine diphosphate ⇌ 2-Hydroxyethyl-ThPP + Enzyme N6-(lipoyl)lysine  (intracellular)
   Genes: Psed_2074 or Psed_2075 or Psed_2141 or Psed_3075 or Psed_3076 or Psed_3707 or Psed_3708 or Psed_3710 or Psed_3727 or Psed_3728 or Psed_3930 or Psed_4973 or Psed_4974 or Psed_6609 or Psed_6610 or Psed_0136 or Psed_3077 or Psed_3308 or Psed_3712 or Psed_4565 or Psed_5273 or Psed_6608

7. pyruvate:thiamin diphosphate acetaldehydetransferase (decarboxylating), EC 1.2.4.1, 2.2.1.6, 4.1.1.1
   H(+) + H(+) + pyruvate + Thiamine diphosphate ⇌ CO(2) + 2-Hydroxyethyl-ThPP  (intracellular)
   Genes: Psed_2074 or Psed_2075 or Psed_2141 or Psed_3075 or Psed_3076 or Psed_3707 or Psed_3708 or Psed_3710 or Psed_3727 or Psed_3728 or Psed_3930 or Psed_4973 or Psed_4974 or Psed_6609 or Psed_6610 or Psed_1449 or Psed_1820 or Psed_1821 or Psed_3157 or Psed_3705 or Psed_3925 or Psed_0136 or Psed_3077 or Psed_3308 or Psed_3712 or Psed_4565 or Psed_5273 or Psed_6608 or MetaCyc_GHMF_3508_MONOMER or MetaCyc_GHMF_6080_MONOMER or MetaCyc_GHMF_2108_MONOMER or MetaCyc_GHMF_2109_MONOMER or MetaCyc_GHMF_2175_MONOMER or MetaCyc_GHMF_3111_MONOMER or MetaCyc_GHMF_3112_MONOMER or MetaCyc_GHMF_3742_MONOMER or MetaCyc_GHMF_3743_MONOMER or MetaCyc_GHMF_3744_MONOMER or MetaCyc_GHMF_3745_MONOMER or MetaCyc_GHMF_3762_MONOMER or MetaCyc_GHMF_3763_MONOMER or MetaCyc_GHMF_3970_MONOMER or MetaCyc_GHMF_5020_MONOMER or MetaCyc_GHMF_5021_MONOMER or MetaCyc_GHMF_6665_MONOMER or MetaCyc_GHMF_6666_MONOMER

8. GTP:oxaloacetate carboxy-lyase (adding GTP;phosphoenolpyruvate-forming), EC 4.1.1.32
   H(+) + oxaloacetate + GTP ⇌ CO(2) + GDP(2-) + phosphoenolpyruvate  (intracellular)
   Genes: Psed_6619 or Psed_6164 or MetaCyc_GHMF_6675_MONOMER

9. ITP:oxaloacetate carboxy-lyase (adding ITP; phosphoenolpyruvate-forming), EC 4.1.1.32, 4.1.1.49
   H(+) + CO(2) + phosphoenolpyruvate + IDP ⇌ ITP(3-) + oxaloacetate  (intracellular)
   Genes: Psed_6619 or Psed_6164

10. Succinate:CoA ligase (IDP-forming), EC 6.2.1.4
   H(+) + phosphate + IDP + succinyl-CoA(5-) ⇌ CoA + succinate(2-) + ITP(3-)  (intracellular)
   Genes: Psed_5331 or Psed_5332

11. Succinate:CoA ligase (ADP-forming), EC 6.2.1.4, 6.2.1.5
   ADP + phosphate + succinyl-CoA(5-) ⇌ CoA + succinate(2-) + ATP  (intracellular)
   Genes: Psed_5331 or Psed_5332

12. Succinate:CoA ligase (GDP-forming), EC 6.2.1.4
   H(+) + CoA + succinate(2-) + GTP ⇌ GDP(2-) + phosphate + succinyl-CoA(5-)  (intracellular)
   Genes: Psed_5331 or Psed_5332

13. succinyl-CoA:enzyme N6-(dihydrolipoyl)lysine S-succinyltransferase, EC 2.3.1.61
   dihydrolipoylprotein + succinyl-CoA(5-) ⇌ CoA + [Dihydrolipoyllysine-residue succinyltransferase] S-succinyldihydrolipoyllysine  (intracellular)
   Genes: Psed_4566 or Psed_0136 or Psed_3308 or Psed_4565 or Psed_5273 or Psed_5549 or Psed_5550

14. Succinate:ubiquinone oxidoreductase, EC 1.3.5.1
   succinate(2-) + Ubiquinone ⇌ Ubiquinol + fumarate(2-)  (intracellular)
   Genes: Psed_1474 or Psed_2608 or Psed_4589 or Psed_4590 or Psed_4592 or Psed_4593 or Psed_4594

15. (S)-malate hydro-lyase (fumarate-forming), EC 4.2.1.2
   H2O + fumarate(2-) ⇌ (S)-malate  (intracellular)
   Genes: Psed_0958 or Psed_3979 or MetaCyc_GHMF_979_MONOMER or MetaCyc_GHMF_4019_MONOMER

16. (S)-malate:NAD+ oxidoreductase, EC 1.1.1.299, 1.1.1.37, 1.1.1.38
   H(+) + NADH(2-) + oxaloacetate ⇌ NAD(+) + (S)-malate  (intracellular)
   Genes: Psed_2085 or Psed_2875 or MetaCyc_GHMF_6382_MONOMER

17. enzyme N6-(dihydrolipoyl)lysine:NAD+ oxidoreductase, EC 1.8.1.4
   H(+) + NADH(2-) + Enzyme N6-(lipoyl)lysine ⇌ dihydrolipoylprotein + NAD(+)  (intracellular)
   Genes: Psed_0136 or Psed_3308 or Psed_4565 or Psed_5273 or Psed_4566 or Psed_5549 or Psed_5550 or Psed_2074 or Psed_2075 or Psed_2141 or Psed_3075 or Psed_3076 or Psed_3077 or Psed_3707 or Psed_3708 or Psed_3710 or Psed_3712 or Psed_3727 or Psed_3728 or Psed_3930 or Psed_4973 or Psed_4974 or Psed_6608 or Psed_6609 or Psed_6610

18. acetyl-CoA:enzyme N6-(dihydrolipoyl)lysine S-acetyltransferase, EC 2.3.1.12
   dihydrolipoylprotein + acetyl-CoA(4-) ⇌ CoA + [Dihydrolipoyllysine-residue acetyltransferase] S-acetyldihydrolipoyllysine  (intracellular)
   Genes: Psed_3077 or Psed_3712 or Psed_6608 or Psed_0136 or Psed_2074 or Psed_2075 or Psed_2141 or Psed_3075 or Psed_3076 or Psed_3308 or Psed_3707 or Psed_3708 or Psed_3710 or Psed_3727 or Psed_3728 or Psed_3930 or Psed_4565 or Psed_4973 or Psed_4974 or Psed_5273 or Psed_6609 or Psed_6610

19. acetyl-CoA:oxaloacetate C-acetyltransferase (thioester-hydrolysing), EC 2.3.3.1, 2.3.3.3, 4.1.3.7
   H2O + acetyl-CoA(4-) + oxaloacetate ⇌ H(+) + CoA + citrate  (intracellular)
   Genes: Psed_0610 or Psed_0613 or Psed_6532 or Psed_1046 or Psed_2057 or Psed_4109 or Psed_4168 or Psed_4202 or Psed_5276 or MetaCyc_GHMF_6587_MONOMER or MetaCyc_GHMF_628_MONOMER or MetaCyc_GHMF_631_MONOMER

20. citrate hydro-lyase (cis-aconitate-forming), EC 4.2.1.3, 4.2.1.4
   H2O + cis-aconitate(3-) ⇌ citrate  (intracellular)
   Genes: Psed_3377 or MetaCyc_GHMF_3413_MONOMER

21. acetyl-CoA:oxaloacetate C-acetyltransferase [(pro-S)-carboxymethyl-forming, ADP-phosphorylating], EC 2.3.3.8, 4.1.3.6
   CoA + citrate + ATP ⇌ acetyl-CoA(4-) + oxaloacetate + ADP + phosphate  (intracellular)
   Genes: Psed_0610 or Psed_0613 or Psed_6532 or Psed_1046 or Psed_2057 or Psed_4109 or Psed_4168 or Psed_4202 or Psed_5276

22. pyruvate:ferredoxin 2-oxidoreductase (CoA-acetylating), EC 1.2.7.-, 1.2.7.1
   H(+) + CO(2) + reduced ferredoxin + acetyl-CoA(4-) ⇌ CoA + oxidized ferredoxin + pyruvate  (intracellular)
   Genes: Psed_0136 or Psed_2074 or Psed_2075 or Psed_2141 or Psed_3075 or Psed_3076 or Psed_3077 or Psed_3308 or Psed_3707 or Psed_3708 or Psed_3710 or Psed_3712 or Psed_3727 or Psed_3728 or Psed_3930 or Psed_4565 or Psed_4973 or Psed_4974 or Psed_5273 or Psed_6608 or Psed_6609 or Psed_6610 or MetaCyc_GHMF_4027_MONOMER

23. Pyruvate:carbon-dioxide ligase (ADP-forming), EC 6.4.1.1
   pyruvate + ATP + bicarbonate ⇌ H(+) + oxaloacetate + ADP + phosphate  (intracellular)
   Genes: Psed_4769 or Psed_1547 or MetaCyc_GHMF_1572_MONOMER or MetaCyc_GHMF_3068_MONOMER or MetaCyc_GHMF_3070_MONOMER or MetaCyc_GHMF_4812_MONOMER

24. ATP:oxaloacetate carboxy-lyase (transphosphorylating;phosphoenolpyruvate-forming), EC 4.1.1.49
   CO(2) + ADP + phosphoenolpyruvate ⇌ ATP + oxaloacetate  (intracellular)
   Genes: Psed_6164 or Psed_6619

25. Isocitrate:NADP+ oxidoreductase, EC 1.1.1.42
   H(+) + oxalatosuccinate(3-) + NADPH ⇌ NADP(+) + isocitrate(3-)  (intracellular)
   Genes: Psed_5312

26. isocitrate hydro-lyase (cis-aconitate-forming), EC 4.2.1.3
   H2O + cis-aconitate(3-) ⇌ isocitrate(3-)  (intracellular)
   Genes: Psed_3377